One subsystem of AGORA2 Streptococcus agalactiae BSU174, a genome-scale metabolic model of Streptococcus agalactiae BSU174, version 2.01: 13 reactions and 15 genes.

- D-ribulose 5-phosphate(2-) => 3,4-dihydroxy-2-butanone 4-phosphate + Formate + H+ in the cytosol. 3,4-Dihydroxy-2-butanone-4-phosphate synthase (EC 4.1.99.12), encoded by 1105234.3.1828_6.peg.
- 4-(1-D-Ribitylamino)-5-aminouracil + 3,4-dihydroxy-2-butanone 4-phosphate => 6,7-Dimethyl-8-(1-D-ribityl)lumazine + 2 H2O + phosphate in the cytosol. riboflavin synthase (EC 2.5.1.9), encoded by 1105234.3.1829_8.peg.
- 2 6,7-Dimethyl-8-(1-D-ribityl)lumazine => 4-(1-D-Ribitylamino)-5-aminouracil + Riboflavin in the cytosol. riboflavin synthase (EC 2.5.1.9), encoded by 1105234.3.1827_10.peg.
- ATP + Riboflavin => ADP + FMN + H+ in the cytosol. Riboflavin Kinase (EC 2.7.1.26), encoded by 1105234.3.359_19_17.peg.
- ATP + FMN + H+ => FAD + Diphosphate in the cytosol. FMN Adenylyltransferase (EC 2.7.7.2), encoded by 1105234.3.359_19_17.peg.
- FMN + H+ + NADH => Reduced FMN + NAD+ in the cytosol. FMN reductase (EC 1.5.1.29), encoded by WP_000673634.1 or QOR44_RS05405.
- 2,5-Diamino-6-(ribosylamino)-4-(3H)-pyrimidinone 5-phosphate + H2O + H+ => 5-Amino-6-(5-phosphoribosylamino)uracil + Ammonium in the cytosol. diaminohydroxyphosphoribosylaminopryrimidine deaminase (25drapp) (EC 3.5.4.26), encoded by 1105234.3.1826_2_5.peg.
- 5-Amino-6-(5-phosphoribosylamino)uracil + H+ + NADPH => 5-Amino-6-(5-phosphoribitylamino)uracil + NADP+ in the cytosol. 5-amino-6-(5-phosphoribosylamino)uracil reductase (EC 1.1.1.193), encoded by 1105234.3.1826_2_5.peg.
- 5-Amino-6-(5-phosphoribitylamino)uracil + H2O => 4-(1-D-Ribitylamino)-5-aminouracil + phosphate in the cytosol. pyrimidine phosphatase (EC 3.1.3.-), no gene assigned.
- GTP + 3 H2O => 2,5-Diamino-6-hydroxy-4-(5-phosphoribosylamino)-pyrimidine + Formate + 2 H+ + Diphosphate in the cytosol. GTP cyclohydrolase II (EC 3.5.4.25), encoded by 1105234.3.1828_6.peg.
- 2,5-Diamino-6-hydroxy-4-(5-phosphoribosylamino)-pyrimidine + H2O + H+ => 5-Amino-6-(5-phosphoribosylamino)uracil + Ammonium in the cytosol. diaminohydroxyphosphoribosylaminopyrimidine deaminase (EC 3.5.4.26), encoded by SAG0107_RS111620 and SAG0107_RS111620.
- ATP + GTP => AMP + Guanosine 3-diphosphate 5-triphosphate + H+ in the cytosol. GTP diphosphokinase (EC 2.7.6.5), encoded by SAG0107_RS114050 or (SAG0107_RS117535 or WP_000449636.1 or QOR44_RS09180 or WP_000061344.1 or SAG0107_RS117950).
- H2O + NMN => phosphate + N-Ribosylnicotinamide in the cytosol. 5-Nucleotidase (dTMP) (EC 3.1.3.35, 3.1.3.5, 3.1.3.89), encoded by SAG0107_RS117970.

Subsystem: Vitamin B2 metabolism